One subsystem of model_Cauris2020 (icakin/Candidas), a genome-scale metabolic model of an organism or community that the file does not name: 20 reactions and 23 genes.

- C01674_Chitobiose + C00001 → 2 C00140_N-Acetyl-D-glucosamine in the cytoplasmic. Chitobiose + H2O => 2 N-Acetyl-D-glucosamine (EC 3.1.1.67), no gene assigned. KEGG R00022.
- C00002_ATP + C00140_N-Acetyl-D-glucosamine ⇌ C00008_ADP + C00357_N-Acetyl-D-glucosamine 6-phosphate in the cytoplasmic. ATP + N-Acetyl-D-glucosamine <=> ADP + N-Acetyl-D-glucosamine 6-phosphate (EC 2.7.1.59), encoded by CJI97_003909. KEGG R01201.
- C00002_ATP + C00159_D-Mannose ⇌ C00008_ADP + C00275_D-Mannose 6-phosphate in the cytoplasmic. ATP + D-Mannose <=> ADP + D-Mannose 6-phosphate (EC 2.7.1.1, 2.7.1.7), encoded by CJI97_005308 or CJI97_002111 or CJI97_003909. KEGG R01326.
- C00002_ATP + C00329_D-Glucosamine ⇌ C00008_ADP + C00352_D-Glucosamine 6-phosphate in the cytoplasmic. ATP + D-Glucosamine <=> ADP + D-Glucosamine 6-phosphate (EC 2.7.1.1, 2.7.1.8), encoded by CJI97_002111 or CJI97_005308 or CJI97_003909. KEGG R01961.
- C02336_beta-D-Fructose + C00002_ATP ⇌ C00008_ADP + C05345_beta-D-Fructose 6-phosphate in the cytoplasmic. ATP + beta-D-Fructose <=> ADP + beta-D-Fructose 6-phosphate (EC 2.7.1.1, 2.7.1.4), encoded by CJI97_003909 or CJI97_002111 or CJI97_005308. KEGG R03920.
- C00275_D-Mannose 6-phosphate ⇌ C05345_beta-D-Fructose 6-phosphate in the cytoplasmic. D-Mannose 6-phosphate <=> beta-D-Fructose 6-phosphate (EC 5.3.1.8), encoded by CJI97_001936. KEGG R01819.
- C00668_alpha-D-Glucose 6-phosphate ⇌ C05345_beta-D-Fructose 6-phosphate in the cytoplasmic. alpha-D-Glucose 6-phosphate <=> beta-D-Fructose 6-phosphate (EC 5.3.1.9), encoded by CJI97_000809. KEGG R02740.
- C00064_L-Glutamine + C00085_D-Fructose 6-phosphate ⇌ C00352_D-Glucosamine 6-phosphate + C00025_L-Glutamate in the cytoplasmic. L-Glutamine + D-Fructose 6-phosphate <=> L-Glutamate + D-Glucosamine 6-phosphate (EC 2.6.1.16), encoded by CJI97_002685. KEGG R00768.
- C00357_N-Acetyl-D-glucosamine 6-phosphate + C00001 ⇌ C00352_D-Glucosamine 6-phosphate + C00033_Acetate in the cytoplasmic. N-Acetyl-D-glucosamine 6-phosphate + H2O <=> D-Glucosamine 6-phosphate + Acetate (EC 3.5.1.25), encoded by CJI97_003911. KEGG R02059.
- C00024_Acetyl-CoA + C00352_D-Glucosamine 6-phosphate → C00357_N-Acetyl-D-glucosamine 6-phosphate + C00010_CoA in the cytoplasmic. Acetyl-CoA + D-Glucosamine 6-phosphate => CoA + N-Acetyl-D-glucosamine 6-phosphate (EC 2.3.1.4), encoded by CJI97_005411. KEGG R02058.
- C00357_N-Acetyl-D-glucosamine 6-phosphate ⇌ C04501_N-Acetyl-alpha-D-glucosamine 1-phosphate in the cytoplasmic. N-Acetyl-D-glucosamine 6-phosphate <=> N-Acetyl-alpha-D-glucosamine 1-phosphate (EC 5.4.2.3), encoded by CJI97_002057. KEGG R08193.
- C00075_UTP + C04501_N-Acetyl-alpha-D-glucosamine 1-phosphate ⇌ C00043_UDP-N-acetyl-alpha-D-glucosamine + C00013_Diphosphate in the cytoplasmic. UTP + N-Acetyl-alpha-D-glucosamine 1-phosphate <=> Diphosphate + UDP-N-acetyl-alpha-D-glucosamine (EC 2.7.7.23), encoded by CJI97_004444. KEGG R00416.
- C00075_UTP + C00103_D-Glucose 1-phosphate ⇌ C00029_UDP-glucose + C00013_Diphosphate in the cytoplasmic. UTP + D-Glucose 1-phosphate <=> Diphosphate + UDP-glucose (EC 2.7.7.64, 2.7.7.9), encoded by CJI97_002180. KEGG R00289.
- C00636_D-Mannose 1-phosphate + C00044_GTP ⇌ C00096_GDP-mannose + C00013_Diphosphate in the cytoplasmic. GTP + D-Mannose 1-phosphate <=> Diphosphate + GDP-mannose (EC 2.7.7.13), encoded by CJI97_002223 or CJI97_005245. KEGG R00885.
- C00043_UDP-N-acetyl-alpha-D-glucosamine → M8410_Chitin (monomer) + C00015_UDP in the cytoplasmic. UDP-N-acetyl-alpha-D-glucosamine => UDP + Chitin (monomer) (EC 2.4.1.16), encoded by CJI97_002912 or CJI97_003951 or CJI97_004213 or CJI97_005161. KEGG R02335.
- C00352_D-Glucosamine 6-phosphate + C00001 → C00014_Ammonia + C00085_D-Fructose 6-phosphate in the cytoplasmic. D-Glucosamine 6-phosphate + H2O => D-Fructose 6-phosphate + Ammonia (EC 2.7.1.90), no gene assigned. KEGG R00765.
- C00275_D-Mannose 6-phosphate ⇌ C00636_D-Mannose 1-phosphate in the cytoplasmic. D-Mannose 6-phosphate <=> D-Mannose 1-phosphate (EC 5.4.2.8), encoded by CJI97_002654. KEGG R01818.
- C00103_D-Glucose 1-phosphate ⇌ C00668_alpha-D-Glucose 6-phosphate in the cytoplasmic. D-Glucose 1-phosphate <=> alpha-D-Glucose 6-phosphate (EC 5.4.2.2, 5.4.2.5), encoded by CJI97_003646 or CJI97_002020. KEGG R00959.
- C00004_NADH + 2 C00996_Ferricytochrome b5 ⇌ C00003_NAD+ + C00080_H+ + 2 C00999_Ferrocytochrome b5 in the cytoplasmic. NADH + 2 Ferricytochrome b5 <=> NAD+ + H+ + 2 Ferrocytochrome b5 (EC 1.6.2.2), encoded by CJI97_004955 or CJI97_003756 or CJI97_003290. KEGG R00100.
- C00267_alpha-D-Glucose + C00002_ATP → C00008_ADP + C00668_alpha-D-Glucose 6-phosphate in the cytoplasmic. ATP + alpha-D-Glucose => ADP + alpha-D-Glucose 6-phosphate (EC 2.7.1.2, 2.7.1.1), encoded by CJI97_005308 or CJI97_002111 or CJI97_003909. KEGG R01786.

Subsystem: Amino sugar and nucleotide sugar metabolism